diethylphosphate degradation in an organism or community that the file does not name
Subsystem of Andres (Talon-Jost/SynCom), a genome-scale metabolic model of an organism or community that the file does not name. It holds 5 reactions and 4 genes.

1. Glycerone phosphate phosphohydrolase (alkaline optimum), EC 3.1.3.2
   H2O + Glycerone-phosphate => Phosphate + Glycerone  (cytosol)
   Genes: gnl_DSMZ_unitig_0_quiver_consensus_1357004_1357747 or gnl_DSMZ_unitig_0_quiver_consensus_3845212_3844103 or gnl_DSMZ_unitig_0_quiver_consensus_3846544_3845435 or gnl_DSMZ_unitig_0_quiver_consensus_5978647_5980140

2. thiamin monophosphate phosphohydrolase, EC 3.1.3.2
   H2O + Thiamine phosphate => Phosphate + Thiamin  (cytosol)
   Genes: gnl_DSMZ_unitig_0_quiver_consensus_1357004_1357747 or gnl_DSMZ_unitig_0_quiver_consensus_3845212_3844103 or gnl_DSMZ_unitig_0_quiver_consensus_3846544_3845435 or gnl_DSMZ_unitig_0_quiver_consensus_5978647_5980140

3. 4-Nitrophenyl phosphate phosphohydrolase, EC 3.1.3.2
   H2O + 4-Nitrophenyl phosphate => Phosphate + PNP  (cytosol)
   Genes: gnl_DSMZ_unitig_0_quiver_consensus_1357004_1357747 or gnl_DSMZ_unitig_0_quiver_consensus_3845212_3844103 or gnl_DSMZ_unitig_0_quiver_consensus_3846544_3845435 or gnl_DSMZ_unitig_0_quiver_consensus_5978647_5980140

4. 2-Amino-4-hydroxy-6-(erythro-1,2,3-trihydroxypropyl) dihydropteridine triphosphate phosphohydrolase (alkaline optimum), EC 3.1.3.2, 3.1.3.1
   3 H2O + 7,8-Dihydroneopterin 3'-triphosphate => 3 Phosphate + 2 H+ + Dihydroneopterin  (cytosol)
   Genes: gnl_DSMZ_unitig_0_quiver_consensus_1357004_1357747 or gnl_DSMZ_unitig_0_quiver_consensus_3845212_3844103 or gnl_DSMZ_unitig_0_quiver_consensus_3846544_3845435 or gnl_DSMZ_unitig_0_quiver_consensus_5978647_5980140

5. alkaline phosphatase, EC 3.1.3.2, 3.1.3.1
   H2O + ethylphosphate => Phosphate + Ethanol  (cytosol)
   Genes: gnl_DSMZ_unitig_0_quiver_consensus_1357004_1357747 or gnl_DSMZ_unitig_0_quiver_consensus_3845212_3844103 or gnl_DSMZ_unitig_0_quiver_consensus_3846544_3845435 or gnl_DSMZ_unitig_0_quiver_consensus_5978647_5980140

Genes: gnl_DSMZ_unitig_0_quiver_consensus_1357004_1357747, gnl_DSMZ_unitig_0_quiver_consensus_3845212_3844103, gnl_DSMZ_unitig_0_quiver_consensus_3846544_3845435, gnl_DSMZ_unitig_0_quiver_consensus_5978647_5980140